NAD/NADP-NADH/NADPH mitochondrial interconversion (yeast) in an organism or community that the file does not name
Subsystem of metaCycRxns (SysBioChalmers/RAVEN), a genome-scale metabolic model of an organism or community that the file does not name. It holds 5 reactions.

1. CoA-independent aldehyde dehydrogenase, EC 1.2.1.3
   Aldehydes + NAD + H2O -> Carboxylates + NADH + 2 H+

2. NADP-acetaldehyde dehydrogenase, EC 1.2.1.4
   Aldehydes + NADP + H2O -> Carboxylates + NADPH + 2 H+

3. NADH dehydrogenase (ubiquinone-8 ), EC 1.6.5.9
   NADH + H+ + UQ -> NAD + UQH2

4. ATP:NADH 2'-phosphotransferase, EC 2.7.1.86
   ATP + NADH -> ADP + NADPH + H+

5. ATP:NAD+ 2'-phosphotransferase, EC 2.7.1.23
   ATP + NAD -> ADP + NADP + H+